Fatty Acid Metabolism in Lactobacillus rogosae ATCC 27753
Subsystem of EMBL GEMs Lactobacillus rogosae ATCC 27753, a genome-scale metabolic model of Lactobacillus rogosae ATCC 27753. It holds 7 reactions.
The model file names no subsystems; reactions are grouped by the subsystem or pathway that their identifiers have in BiGG, VMH, KEGG or MetaCyc, so a group may be only a fragment of its pathway.

- H+ + NADPH + O2 + Palmitoyl-CoA (n-C16:0CoA) -> 2 H2O + Hexadecenoyl-CoA (n-C16:1CoA) + NADP+ in the cytosol. Palmitoyl CoA desaturase  n C160CoA   n C161CoA (EC 1.14.19.1), no gene assigned.
- H+ + NADPH + O2 + Stearoyl-CoA (n-C18:0CoA) -> 2 H2O + NADP+ + Octadecenoyl-CoA (n-C18:1CoA) in the cytosol. Stearoyl CoA desaturase  n C180CoA   n C181CoA (EC 1.14.19.1), no gene assigned.
- ATP + 7 CoA + 6 FAD + 6 H2O + 6 NAD+ + Tetradecanoate (n-C14:0) -> 7 Acetyl-CoA + AMP + 6 FADH2 + 6 H+ + 6 NADH + Diphosphate in the cytosol. Fatty acid oxidation (tetradecanoate), no gene assigned.
- ATP + 9 CoA + 7 FAD + 8 H2O + 8 NAD+ + Octadecenoate (n-C18:1) -> 9 Acetyl-CoA + AMP + 7 FADH2 + 8 H+ + 8 NADH + Diphosphate in the cytosol. FAO10, no gene assigned.
- ATP + 8 CoA + 7 FAD + 7 H2O + Hexadecanoate (n-C16:0) + 7 NAD+ -> 8 Acetyl-CoA + AMP + 7 FADH2 + 7 H+ + 7 NADH + Diphosphate in the cytosol. Fatty acid oxidation (n-C16:0), no gene assigned.
- 4 H+ + Malonyl-CoA + 3 NADPH + O2 + Tetradecanoate (n-C14:0) -> CO2 + CoA + 3 H2O + Hexadecenoate (n-C16:1) + 3 NADP+ in the cytosol. Fatty acid synthase  n C161, no gene assigned.
- ATP + 8 CoA + 6 FAD + 7 H2O + Hexadecenoate (n-C16:1) + 7 NAD+ -> 8 Acetyl-CoA + AMP + 6 FADH2 + 7 H+ + 7 NADH + Diphosphate in the cytosol. FAO11, no gene assigned.